# Cardiolipin Biosynthesis CL(12:0/12:0/i-15:0/i-24:0) (SMP0189357)

Organism: Homo sapiens
Category: Metabolite Pathway / Metabolic

## Description
Cardiolipin (CL) is an important component of the inner mitochondrial membrane where it constitutes about 20% of the total lipid composition. It is essential for the optimal function of numerous enzymes that are involved in mitochondrial energy metabolism (Wikipedia). Cardiolipin biosynthesis occurs mainly in the mitochondria, but there also exists an alternative synthesis route for CDP-diacylglycerol that takes place in the endoplasmic reticulum. This second route may supplement this pathway. All membrane-localized enzymes are coloured dark green in the image. First, dihydroxyacetone phosphate (or glycerone phosphate) from glycolysis is used by the cytosolic enzyme glycerol-3-phosphate dehydrogenase [NAD(+)] to synthesize sn-glycerol 3-phosphate. Second, the mitochondrial outer membrane enzyme glycerol-3-phosphate acyltransferase esterifies an acyl-group to the sn-1 position of sn-glycerol 3-phosphate to form 1-acyl-sn-glycerol 3-phosphate (lysophosphatidic acid or LPA). Third, the enzyme 1-acyl-sn-glycerol-3-phosphate acyltransferase converts LPA into phosphatidic acid (PA or 1,2-diacyl-sn-glycerol 3-phosphate) by esterifying an acyl-group to the sn-2 position of the glycerol backbone. PA is then transferred to the inner mitochondrial membrane to continue cardiolipin synthesis. Fourth, magnesium-dependent phosphatidate cytidylyltransferase catalyzes the conversion of PA into CDP-diacylglycerol. Fifth, CDP-diacylglycerol--glycerol-3-phosphate 3-phosphatidyltransferase synthesizes phosphatidylglycerophosphate (PGP). Sixth, phosphatidylglycerophosphatase and protein-tyrosine phosphatase dephosphorylates PGP to form phosphatidylglycerol (PG). Last, cardiolipin synthase catalyzes the synthesis of cardiolipin by transferring a phosphatidyl group from a second CDP-diacylglycerol to PG. It requires a divalent metal cation cofactor.

## Reactions among these elements
1. Dihydroxyacetone phosphate + NADH => Glycerol 3-phosphate + NAD; catalysed by Glycerol-3-phosphate dehydrogenase [NAD(+)], cytoplasmic (GPD1)
2. Lauroyl-CoA + Glycerol 3-phosphate => Coenzyme A + LysoPA(12:0/0:0); catalysed by Glycerol-3-phosphate acyltransferase (GPAM), glycerol-3-phosphate acyltransferase
3. LysoPA(12:0/0:0) + Lauroyl-CoA => Coenzyme A + PA(12:0/12:0); catalysed by 1-Acyl-sn-glycerol-3-phosphate acyltransferase epsilon

## Proteins
Glycerol-3-phosphate dehydrogenase [NAD(+)], cytoplasmic (GPD1, P21695); 1-Acyl-sn-glycerol-3-phosphate acyltransferase epsilon (AGPAT5, Q9NUQ2); Phosphatidate cytidylyltransferase 2 (CDS2, O95674); CDP-diacylglycerol--glycerol-3-phosphate 3-phosphatidyltransferase, mitochondrial (PGS1, Q32NB8); Phosphatidylglycerophosphatase and protein-tyrosine phosphatase 1 (PTPMT1, Q8WUK0); Cardiolipin synthase (CRLS1, Q9UJA2); Glycerol-3-phosphate acyltransferase

## Genes in the diagram
GPAM

## Metabolites
CDP-DG(12:0/12:0); CDP-DG(i-15:0/i-24:0); Coenzyme A; Cytidine monophosphate; Cytidine triphosphate; Dihydroxyacetone phosphate; Glycerol 3-phosphate; Hydrogen Ion; Lauroyl-CoA; LysoPA(12:0/0:0); NAD; NADH; PA(12:0/12:0); PG(16:0/16:0); PGP(12:0/12:0); Phosphate; Pyrophosphate; Water

## References
PMID 16678169, PMID 21173190, PMID 22409430, PMID 18238778, PMID 24549054, PMID 7772607, PMID 14702039, PMID 17974005